Lipoprotein lipase (gene LPL, UniProt P06858, HMDBP00310, locus 8p22); also called LPL (part 17 of 29)

Organism: Homo sapiens

Associated metabolites
TG(20:1(11Z)/18:3(6Z,9Z,12Z)/24:1(15Z)); TG(20:1(11Z)/18:3(6Z,9Z,12Z)/18:2(9Z,12Z)); TG(20:1(11Z)/18:3(6Z,9Z,12Z)/18:3(6Z,9Z,12Z)); TG(20:1(11Z)/18:3(6Z,9Z,12Z)/20:2n6); TG(20:1(11Z)/18:3(6Z,9Z,12Z)/20:3n6); TG(20:1(11Z)/18:3(6Z,9Z,12Z)/20:4(5Z,8Z,11Z,14Z)); TG(20:1(11Z)/18:3(6Z,9Z,12Z)/22:2(13Z,16Z)); TG(20:1(11Z)/18:3(6Z,9Z,12Z)/22:4(7Z,10Z,13Z,16Z)); TG(20:1(11Z)/18:3(6Z,9Z,12Z)/22:5(4Z,7Z,10Z,13Z,16Z)); TG(20:1(11Z)/18:3(6Z,9Z,12Z)/18:3(9Z,12Z,15Z)); TG(20:1(11Z)/18:3(6Z,9Z,12Z)/18:4(6Z,9Z,12Z,15Z)); TG(20:1(11Z)/18:3(6Z,9Z,12Z)/20:4(8Z,11Z,14Z,17Z)); TG(20:1(11Z)/18:3(6Z,9Z,12Z)/20:5(5Z,8Z,11Z,14Z,17Z)); TG(20:1(11Z)/18:3(6Z,9Z,12Z)/22:5(7Z,10Z,13Z,16Z,19Z)); TG(20:1(11Z)/18:3(6Z,9Z,12Z)/22:6(4Z,7Z,10Z,13Z,16Z,19Z)); TG(20:1(11Z)/18:3(6Z,9Z,12Z)/O-18:0); TG(20:1(11Z)/20:2n6/20:1(11Z)); TG(20:1(11Z)/20:2n6/20:3(5Z,8Z,11Z)); TG(20:1(11Z)/20:2n6/22:1(13Z)); TG(20:1(11Z)/20:2n6/24:1(15Z)); TG(20:1(11Z)/20:2n6/18:2(9Z,12Z)); TG(20:1(11Z)/20:2n6/18:3(6Z,9Z,12Z)); TG(20:1(11Z)/20:2n6/20:2n6); TG(20:1(11Z)/20:2n6/20:3n6); TG(20:1(11Z)/20:2n6/20:4(5Z,8Z,11Z,14Z)); TG(20:1(11Z)/20:2n6/22:2(13Z,16Z)); TG(20:1(11Z)/20:2n6/22:4(7Z,10Z,13Z,16Z)); TG(20:1(11Z)/20:2n6/22:5(4Z,7Z,10Z,13Z,16Z)); TG(20:1(11Z)/20:2n6/18:3(9Z,12Z,15Z)); TG(20:1(11Z)/20:2n6/18:4(6Z,9Z,12Z,15Z)); TG(20:1(11Z)/20:2n6/20:4(8Z,11Z,14Z,17Z)); TG(20:1(11Z)/20:2n6/20:5(5Z,8Z,11Z,14Z,17Z)); TG(20:1(11Z)/20:2n6/22:5(7Z,10Z,13Z,16Z,19Z)); TG(20:1(11Z)/20:2n6/22:6(4Z,7Z,10Z,13Z,16Z,19Z)); TG(20:1(11Z)/20:2n6/O-18:0); TG(20:1(11Z)/20:3n6/20:1(11Z)); TG(20:1(11Z)/20:3n6/20:3(5Z,8Z,11Z)); TG(20:1(11Z)/20:3n6/22:1(13Z)); TG(20:1(11Z)/20:3n6/24:1(15Z)); TG(20:1(11Z)/20:3n6/18:2(9Z,12Z)); TG(20:1(11Z)/20:3n6/18:3(6Z,9Z,12Z)); TG(20:1(11Z)/20:3n6/20:2n6); TG(20:1(11Z)/20:3n6/20:3n6); TG(20:1(11Z)/20:3n6/20:4(5Z,8Z,11Z,14Z)); TG(20:1(11Z)/20:3n6/22:2(13Z,16Z)); TG(20:1(11Z)/20:3n6/22:4(7Z,10Z,13Z,16Z)); TG(20:1(11Z)/20:3n6/22:5(4Z,7Z,10Z,13Z,16Z)); TG(20:1(11Z)/20:3n6/18:3(9Z,12Z,15Z)); TG(20:1(11Z)/20:3n6/18:4(6Z,9Z,12Z,15Z)); TG(20:1(11Z)/20:3n6/20:4(8Z,11Z,14Z,17Z)); TG(20:1(11Z)/20:3n6/20:5(5Z,8Z,11Z,14Z,17Z)); TG(20:1(11Z)/20:3n6/22:5(7Z,10Z,13Z,16Z,19Z)); TG(20:1(11Z)/20:3n6/22:6(4Z,7Z,10Z,13Z,16Z,19Z)); TG(20:1(11Z)/20:3n6/O-18:0); TG(20:1(11Z)/20:4(5Z,8Z,11Z,14Z)/20:1(11Z)); TG(20:1(11Z)/20:4(5Z,8Z,11Z,14Z)/20:3(5Z,8Z,11Z)); TG(20:1(11Z)/20:4(5Z,8Z,11Z,14Z)/22:1(13Z)); TG(20:1(11Z)/20:4(5Z,8Z,11Z,14Z)/24:1(15Z)); TG(20:1(11Z)/20:4(5Z,8Z,11Z,14Z)/18:2(9Z,12Z)); TG(20:1(11Z)/20:4(5Z,8Z,11Z,14Z)/18:3(6Z,9Z,12Z)); TG(20:1(11Z)/20:4(5Z,8Z,11Z,14Z)/20:2n6); TG(20:1(11Z)/20:4(5Z,8Z,11Z,14Z)/20:3n6); TG(20:1(11Z)/20:4(5Z,8Z,11Z,14Z)/22:2(13Z,16Z)); TG(20:1(11Z)/20:4(5Z,8Z,11Z,14Z)/22:4(7Z,10Z,13Z,16Z)); TG(20:1(11Z)/20:4(5Z,8Z,11Z,14Z)/22:5(4Z,7Z,10Z,13Z,16Z)); TG(20:1(11Z)/20:4(5Z,8Z,11Z,14Z)/18:3(9Z,12Z,15Z)); TG(20:1(11Z)/20:4(5Z,8Z,11Z,14Z)/18:4(6Z,9Z,12Z,15Z)); TG(20:1(11Z)/20:4(5Z,8Z,11Z,14Z)/20:4(8Z,11Z,14Z,17Z)); TG(20:1(11Z)/20:4(5Z,8Z,11Z,14Z)/20:5(5Z,8Z,11Z,14Z,17Z)); TG(20:1(11Z)/20:4(5Z,8Z,11Z,14Z)/22:5(7Z,10Z,13Z,16Z,19Z)); TG(20:1(11Z)/20:4(5Z,8Z,11Z,14Z)/22:6(4Z,7Z,10Z,13Z,16Z,19Z)); TG(20:1(11Z)/20:4(5Z,8Z,11Z,14Z)/O-18:0); TG(20:1(11Z)/22:2(13Z,16Z)/20:1(11Z)); TG(20:1(11Z)/22:2(13Z,16Z)/20:3(5Z,8Z,11Z)); TG(20:1(11Z)/22:2(13Z,16Z)/22:1(13Z)); TG(20:1(11Z)/22:2(13Z,16Z)/24:1(15Z)); TG(20:1(11Z)/22:2(13Z,16Z)/18:2(9Z,12Z)); TG(20:1(11Z)/22:2(13Z,16Z)/18:3(6Z,9Z,12Z)); TG(20:1(11Z)/22:2(13Z,16Z)/20:2n6); TG(20:1(11Z)/22:2(13Z,16Z)/20:3n6); TG(20:1(11Z)/22:2(13Z,16Z)/20:4(5Z,8Z,11Z,14Z)); TG(20:1(11Z)/22:2(13Z,16Z)/22:2(13Z,16Z)); TG(20:1(11Z)/22:2(13Z,16Z)/22:4(7Z,10Z,13Z,16Z)); TG(20:1(11Z)/22:2(13Z,16Z)/22:5(4Z,7Z,10Z,13Z,16Z)); TG(20:1(11Z)/22:2(13Z,16Z)/18:3(9Z,12Z,15Z)); TG(20:1(11Z)/22:2(13Z,16Z)/18:4(6Z,9Z,12Z,15Z)); TG(20:1(11Z)/22:2(13Z,16Z)/20:4(8Z,11Z,14Z,17Z)); TG(20:1(11Z)/22:2(13Z,16Z)/20:5(5Z,8Z,11Z,14Z,17Z)); TG(20:1(11Z)/22:2(13Z,16Z)/22:5(7Z,10Z,13Z,16Z,19Z)); TG(20:1(11Z)/22:2(13Z,16Z)/22:6(4Z,7Z,10Z,13Z,16Z,19Z)); TG(20:1(11Z)/22:2(13Z,16Z)/O-18:0); TG(20:1(11Z)/22:4(7Z,10Z,13Z,16Z)/20:1(11Z)); TG(20:1(11Z)/22:4(7Z,10Z,13Z,16Z)/20:3(5Z,8Z,11Z)); TG(20:1(11Z)/22:4(7Z,10Z,13Z,16Z)/22:1(13Z)); TG(20:1(11Z)/22:4(7Z,10Z,13Z,16Z)/24:1(15Z)); TG(20:1(11Z)/22:4(7Z,10Z,13Z,16Z)/18:2(9Z,12Z)); TG(20:1(11Z)/22:4(7Z,10Z,13Z,16Z)/18:3(6Z,9Z,12Z)); TG(20:1(11Z)/22:4(7Z,10Z,13Z,16Z)/20:2n6); TG(20:1(11Z)/22:4(7Z,10Z,13Z,16Z)/20:3n6); TG(20:1(11Z)/22:4(7Z,10Z,13Z,16Z)/20:4(5Z,8Z,11Z,14Z)); TG(20:1(11Z)/22:4(7Z,10Z,13Z,16Z)/22:2(13Z,16Z)); TG(20:1(11Z)/22:4(7Z,10Z,13Z,16Z)/22:4(7Z,10Z,13Z,16Z)); TG(20:1(11Z)/22:4(7Z,10Z,13Z,16Z)/22:5(4Z,7Z,10Z,13Z,16Z)); TG(20:1(11Z)/22:4(7Z,10Z,13Z,16Z)/18:3(9Z,12Z,15Z)); TG(20:1(11Z)/22:4(7Z,10Z,13Z,16Z)/18:4(6Z,9Z,12Z,15Z)); TG(20:1(11Z)/22:4(7Z,10Z,13Z,16Z)/20:4(8Z,11Z,14Z,17Z)); TG(20:1(11Z)/22:4(7Z,10Z,13Z,16Z)/20:5(5Z,8Z,11Z,14Z,17Z)); TG(20:1(11Z)/22:4(7Z,10Z,13Z,16Z)/22:5(7Z,10Z,13Z,16Z,19Z)); TG(20:1(11Z)/22:4(7Z,10Z,13Z,16Z)/22:6(4Z,7Z,10Z,13Z,16Z,19Z)); TG(20:1(11Z)/22:4(7Z,10Z,13Z,16Z)/O-18:0); TG(20:1(11Z)/22:5(4Z,7Z,10Z,13Z,16Z)/20:1(11Z)); TG(20:1(11Z)/22:5(4Z,7Z,10Z,13Z,16Z)/20:3(5Z,8Z,11Z)); TG(20:1(11Z)/22:5(4Z,7Z,10Z,13Z,16Z)/22:1(13Z)); TG(20:1(11Z)/22:5(4Z,7Z,10Z,13Z,16Z)/24:1(15Z)); TG(20:1(11Z)/22:5(4Z,7Z,10Z,13Z,16Z)/18:2(9Z,12Z)); TG(20:1(11Z)/22:5(4Z,7Z,10Z,13Z,16Z)/18:3(6Z,9Z,12Z)); TG(20:1(11Z)/22:5(4Z,7Z,10Z,13Z,16Z)/20:2n6); TG(20:1(11Z)/22:5(4Z,7Z,10Z,13Z,16Z)/20:3n6); TG(20:1(11Z)/22:5(4Z,7Z,10Z,13Z,16Z)/20:4(5Z,8Z,11Z,14Z)); TG(20:1(11Z)/22:5(4Z,7Z,10Z,13Z,16Z)/22:2(13Z,16Z)); TG(20:1(11Z)/22:5(4Z,7Z,10Z,13Z,16Z)/22:4(7Z,10Z,13Z,16Z)); TG(20:1(11Z)/22:5(4Z,7Z,10Z,13Z,16Z)/22:5(4Z,7Z,10Z,13Z,16Z)); TG(20:1(11Z)/22:5(4Z,7Z,10Z,13Z,16Z)/18:3(9Z,12Z,15Z)); TG(20:1(11Z)/22:5(4Z,7Z,10Z,13Z,16Z)/18:4(6Z,9Z,12Z,15Z)); TG(20:1(11Z)/22:5(4Z,7Z,10Z,13Z,16Z)/20:4(8Z,11Z,14Z,17Z)); TG(20:1(11Z)/22:5(4Z,7Z,10Z,13Z,16Z)/20:5(5Z,8Z,11Z,14Z,17Z)); TG(20:1(11Z)/22:5(4Z,7Z,10Z,13Z,16Z)/22:5(7Z,10Z,13Z,16Z,19Z)); TG(20:1(11Z)/22:5(4Z,7Z,10Z,13Z,16Z)/22:6(4Z,7Z,10Z,13Z,16Z,19Z)); TG(20:1(11Z)/22:5(4Z,7Z,10Z,13Z,16Z)/O-18:0); TG(20:1(11Z)/18:3(9Z,12Z,15Z)/20:1(11Z)); TG(20:1(11Z)/18:3(9Z,12Z,15Z)/20:3(5Z,8Z,11Z)); TG(20:1(11Z)/18:3(9Z,12Z,15Z)/22:1(13Z)); TG(20:1(11Z)/18:3(9Z,12Z,15Z)/24:1(15Z)); TG(20:1(11Z)/18:3(9Z,12Z,15Z)/18:2(9Z,12Z)); TG(20:1(11Z)/18:3(9Z,12Z,15Z)/18:3(6Z,9Z,12Z)); TG(20:1(11Z)/18:3(9Z,12Z,15Z)/20:2n6); TG(20:1(11Z)/18:3(9Z,12Z,15Z)/20:3n6); TG(20:1(11Z)/18:3(9Z,12Z,15Z)/20:4(5Z,8Z,11Z,14Z)); TG(20:1(11Z)/18:3(9Z,12Z,15Z)/22:2(13Z,16Z)); TG(20:1(11Z)/18:3(9Z,12Z,15Z)/22:4(7Z,10Z,13Z,16Z)); TG(20:1(11Z)/18:3(9Z,12Z,15Z)/22:5(4Z,7Z,10Z,13Z,16Z)); TG(20:1(11Z)/18:3(9Z,12Z,15Z)/18:3(9Z,12Z,15Z)); TG(20:1(11Z)/18:3(9Z,12Z,15Z)/18:4(6Z,9Z,12Z,15Z)); TG(20:1(11Z)/18:3(9Z,12Z,15Z)/20:4(8Z,11Z,14Z,17Z)); TG(20:1(11Z)/18:3(9Z,12Z,15Z)/20:5(5Z,8Z,11Z,14Z,17Z)); TG(20:1(11Z)/18:3(9Z,12Z,15Z)/22:5(7Z,10Z,13Z,16Z,19Z)); TG(20:1(11Z)/18:3(9Z,12Z,15Z)/22:6(4Z,7Z,10Z,13Z,16Z,19Z)); TG(20:1(11Z)/18:3(9Z,12Z,15Z)/O-18:0); TG(20:1(11Z)/18:4(6Z,9Z,12Z,15Z)/20:1(11Z)); TG(20:1(11Z)/18:4(6Z,9Z,12Z,15Z)/20:3(5Z,8Z,11Z)); TG(20:1(11Z)/18:4(6Z,9Z,12Z,15Z)/22:1(13Z)); TG(20:1(11Z)/18:4(6Z,9Z,12Z,15Z)/24:1(15Z)); TG(20:1(11Z)/18:4(6Z,9Z,12Z,15Z)/18:2(9Z,12Z)); TG(20:1(11Z)/18:4(6Z,9Z,12Z,15Z)/18:3(6Z,9Z,12Z)); TG(20:1(11Z)/18:4(6Z,9Z,12Z,15Z)/20:2n6); TG(20:1(11Z)/18:4(6Z,9Z,12Z,15Z)/20:3n6); TG(20:1(11Z)/18:4(6Z,9Z,12Z,15Z)/20:4(5Z,8Z,11Z,14Z)); TG(20:1(11Z)/18:4(6Z,9Z,12Z,15Z)/22:2(13Z,16Z)); TG(20:1(11Z)/18:4(6Z,9Z,12Z,15Z)/22:4(7Z,10Z,13Z,16Z)); TG(20:1(11Z)/18:4(6Z,9Z,12Z,15Z)/22:5(4Z,7Z,10Z,13Z,16Z)); TG(20:1(11Z)/18:4(6Z,9Z,12Z,15Z)/18:3(9Z,12Z,15Z)); TG(20:1(11Z)/18:4(6Z,9Z,12Z,15Z)/18:4(6Z,9Z,12Z,15Z)); TG(20:1(11Z)/18:4(6Z,9Z,12Z,15Z)/20:4(8Z,11Z,14Z,17Z)); TG(20:1(11Z)/18:4(6Z,9Z,12Z,15Z)/20:5(5Z,8Z,11Z,14Z,17Z)); TG(20:1(11Z)/18:4(6Z,9Z,12Z,15Z)/22:5(7Z,10Z,13Z,16Z,19Z)); TG(20:1(11Z)/18:4(6Z,9Z,12Z,15Z)/22:6(4Z,7Z,10Z,13Z,16Z,19Z)); TG(20:1(11Z)/18:4(6Z,9Z,12Z,15Z)/O-18:0); TG(20:1(11Z)/20:4(8Z,11Z,14Z,17Z)/20:1(11Z)); TG(20:1(11Z)/20:4(8Z,11Z,14Z,17Z)/20:3(5Z,8Z,11Z)); TG(20:1(11Z)/20:4(8Z,11Z,14Z,17Z)/22:1(13Z)); TG(20:1(11Z)/20:4(8Z,11Z,14Z,17Z)/24:1(15Z)); TG(20:1(11Z)/20:4(8Z,11Z,14Z,17Z)/18:2(9Z,12Z)); TG(20:1(11Z)/20:4(8Z,11Z,14Z,17Z)/18:3(6Z,9Z,12Z)); TG(20:1(11Z)/20:4(8Z,11Z,14Z,17Z)/20:2n6); TG(20:1(11Z)/20:4(8Z,11Z,14Z,17Z)/20:3n6); TG(20:1(11Z)/20:4(8Z,11Z,14Z,17Z)/20:4(5Z,8Z,11Z,14Z)); TG(20:1(11Z)/20:4(8Z,11Z,14Z,17Z)/22:2(13Z,16Z)); TG(20:1(11Z)/20:4(8Z,11Z,14Z,17Z)/22:4(7Z,10Z,13Z,16Z)); TG(20:1(11Z)/20:4(8Z,11Z,14Z,17Z)/22:5(4Z,7Z,10Z,13Z,16Z)); TG(20:1(11Z)/20:4(8Z,11Z,14Z,17Z)/18:3(9Z,12Z,15Z)); TG(20:1(11Z)/20:4(8Z,11Z,14Z,17Z)/18:4(6Z,9Z,12Z,15Z)); TG(20:1(11Z)/20:4(8Z,11Z,14Z,17Z)/20:4(8Z,11Z,14Z,17Z)); TG(20:1(11Z)/20:4(8Z,11Z,14Z,17Z)/20:5(5Z,8Z,11Z,14Z,17Z)); TG(20:1(11Z)/20:4(8Z,11Z,14Z,17Z)/22:5(7Z,10Z,13Z,16Z,19Z)); TG(20:1(11Z)/20:4(8Z,11Z,14Z,17Z)/22:6(4Z,7Z,10Z,13Z,16Z,19Z)); TG(20:1(11Z)/20:4(8Z,11Z,14Z,17Z)/O-18:0); TG(20:1(11Z)/20:5(5Z,8Z,11Z,14Z,17Z)/20:1(11Z)); TG(20:1(11Z)/20:5(5Z,8Z,11Z,14Z,17Z)/20:3(5Z,8Z,11Z)); TG(20:1(11Z)/20:5(5Z,8Z,11Z,14Z,17Z)/22:1(13Z)); TG(20:1(11Z)/20:5(5Z,8Z,11Z,14Z,17Z)/24:1(15Z)); TG(20:1(11Z)/20:5(5Z,8Z,11Z,14Z,17Z)/18:2(9Z,12Z)); TG(20:1(11Z)/20:5(5Z,8Z,11Z,14Z,17Z)/18:3(6Z,9Z,12Z)); TG(20:1(11Z)/20:5(5Z,8Z,11Z,14Z,17Z)/20:2n6); TG(20:1(11Z)/20:5(5Z,8Z,11Z,14Z,17Z)/20:3n6); TG(20:1(11Z)/20:5(5Z,8Z,11Z,14Z,17Z)/20:4(5Z,8Z,11Z,14Z)); TG(20:1(11Z)/20:5(5Z,8Z,11Z,14Z,17Z)/22:2(13Z,16Z)); TG(20:1(11Z)/20:5(5Z,8Z,11Z,14Z,17Z)/22:4(7Z,10Z,13Z,16Z)); TG(20:1(11Z)/20:5(5Z,8Z,11Z,14Z,17Z)/22:5(4Z,7Z,10Z,13Z,16Z)); TG(20:1(11Z)/20:5(5Z,8Z,11Z,14Z,17Z)/18:3(9Z,12Z,15Z)); TG(20:1(11Z)/20:5(5Z,8Z,11Z,14Z,17Z)/18:4(6Z,9Z,12Z,15Z)); TG(20:1(11Z)/20:5(5Z,8Z,11Z,14Z,17Z)/20:4(8Z,11Z,14Z,17Z)); TG(20:1(11Z)/20:5(5Z,8Z,11Z,14Z,17Z)/20:5(5Z,8Z,11Z,14Z,17Z)); TG(20:1(11Z)/20:5(5Z,8Z,11Z,14Z,17Z)/22:5(7Z,10Z,13Z,16Z,19Z)); TG(20:1(11Z)/20:5(5Z,8Z,11Z,14Z,17Z)/22:6(4Z,7Z,10Z,13Z,16Z,19Z)); TG(20:1(11Z)/20:5(5Z,8Z,11Z,14Z,17Z)/O-18:0); TG(20:1(11Z)/22:5(7Z,10Z,13Z,16Z,19Z)/20:1(11Z)); TG(20:1(11Z)/22:5(7Z,10Z,13Z,16Z,19Z)/20:3(5Z,8Z,11Z)); TG(20:1(11Z)/22:5(7Z,10Z,13Z,16Z,19Z)/22:1(13Z)); TG(20:1(11Z)/22:5(7Z,10Z,13Z,16Z,19Z)/24:1(15Z)); TG(20:1(11Z)/22:5(7Z,10Z,13Z,16Z,19Z)/18:2(9Z,12Z)); TG(20:1(11Z)/22:5(7Z,10Z,13Z,16Z,19Z)/18:3(6Z,9Z,12Z)); TG(20:1(11Z)/22:5(7Z,10Z,13Z,16Z,19Z)/20:2n6); TG(20:1(11Z)/22:5(7Z,10Z,13Z,16Z,19Z)/20:3n6); TG(20:1(11Z)/22:5(7Z,10Z,13Z,16Z,19Z)/20:4(5Z,8Z,11Z,14Z)); TG(20:1(11Z)/22:5(7Z,10Z,13Z,16Z,19Z)/22:2(13Z,16Z)); TG(20:1(11Z)/22:5(7Z,10Z,13Z,16Z,19Z)/22:4(7Z,10Z,13Z,16Z)); TG(20:1(11Z)/22:5(7Z,10Z,13Z,16Z,19Z)/22:5(4Z,7Z,10Z,13Z,16Z)); TG(20:1(11Z)/22:5(7Z,10Z,13Z,16Z,19Z)/18:3(9Z,12Z,15Z)); TG(20:1(11Z)/22:5(7Z,10Z,13Z,16Z,19Z)/18:4(6Z,9Z,12Z,15Z)); TG(20:1(11Z)/22:5(7Z,10Z,13Z,16Z,19Z)/20:4(8Z,11Z,14Z,17Z)); TG(20:1(11Z)/22:5(7Z,10Z,13Z,16Z,19Z)/20:5(5Z,8Z,11Z,14Z,17Z)); TG(20:1(11Z)/22:5(7Z,10Z,13Z,16Z,19Z)/22:5(7Z,10Z,13Z,16Z,19Z)); TG(20:1(11Z)/22:5(7Z,10Z,13Z,16Z,19Z)/22:6(4Z,7Z,10Z,13Z,16Z,19Z)); TG(20:1(11Z)/22:5(7Z,10Z,13Z,16Z,19Z)/O-18:0); TG(20:1(11Z)/22:6(4Z,7Z,10Z,13Z,16Z,19Z)/20:1(11Z)); TG(20:1(11Z)/22:6(4Z,7Z,10Z,13Z,16Z,19Z)/20:3(5Z,8Z,11Z)); TG(20:1(11Z)/22:6(4Z,7Z,10Z,13Z,16Z,19Z)/22:1(13Z)); TG(20:1(11Z)/22:6(4Z,7Z,10Z,13Z,16Z,19Z)/24:1(15Z)); TG(20:1(11Z)/22:6(4Z,7Z,10Z,13Z,16Z,19Z)/18:2(9Z,12Z)); TG(20:1(11Z)/22:6(4Z,7Z,10Z,13Z,16Z,19Z)/18:3(6Z,9Z,12Z)); TG(20:1(11Z)/22:6(4Z,7Z,10Z,13Z,16Z,19Z)/20:2n6); TG(20:1(11Z)/22:6(4Z,7Z,10Z,13Z,16Z,19Z)/20:3n6); TG(20:1(11Z)/22:6(4Z,7Z,10Z,13Z,16Z,19Z)/20:4(5Z,8Z,11Z,14Z)); TG(20:1(11Z)/22:6(4Z,7Z,10Z,13Z,16Z,19Z)/22:2(13Z,16Z)); TG(20:1(11Z)/22:6(4Z,7Z,10Z,13Z,16Z,19Z)/22:4(7Z,10Z,13Z,16Z)); TG(20:1(11Z)/22:6(4Z,7Z,10Z,13Z,16Z,19Z)/22:5(4Z,7Z,10Z,13Z,16Z)); TG(20:1(11Z)/22:6(4Z,7Z,10Z,13Z,16Z,19Z)/18:3(9Z,12Z,15Z)); TG(20:1(11Z)/22:6(4Z,7Z,10Z,13Z,16Z,19Z)/18:4(6Z,9Z,12Z,15Z)); TG(20:1(11Z)/22:6(4Z,7Z,10Z,13Z,16Z,19Z)/20:4(8Z,11Z,14Z,17Z)); TG(20:1(11Z)/22:6(4Z,7Z,10Z,13Z,16Z,19Z)/20:5(5Z,8Z,11Z,14Z,17Z)); TG(20:1(11Z)/22:6(4Z,7Z,10Z,13Z,16Z,19Z)/22:5(7Z,10Z,13Z,16Z,19Z)); TG(20:1(11Z)/22:6(4Z,7Z,10Z,13Z,16Z,19Z)/22:6(4Z,7Z,10Z,13Z,16Z,19Z)); TG(20:1(11Z)/22:6(4Z,7Z,10Z,13Z,16Z,19Z)/O-18:0); TG(20:1(11Z)/O-18:0/20:1(11Z)); TG(20:1(11Z)/O-18:0/20:3(5Z,8Z,11Z)); TG(20:1(11Z)/O-18:0/22:1(13Z)); TG(20:1(11Z)/O-18:0/24:1(15Z)); TG(20:1(11Z)/O-18:0/18:2(9Z,12Z)); TG(20:1(11Z)/O-18:0/18:3(6Z,9Z,12Z)); TG(20:1(11Z)/O-18:0/20:2n6); TG(20:1(11Z)/O-18:0/20:3n6); TG(20:1(11Z)/O-18:0/20:4(5Z,8Z,11Z,14Z)); TG(20:1(11Z)/O-18:0/22:2(13Z,16Z)); TG(20:1(11Z)/O-18:0/22:4(7Z,10Z,13Z,16Z)); TG(20:1(11Z)/O-18:0/22:5(4Z,7Z,10Z,13Z,16Z)); TG(20:1(11Z)/O-18:0/18:3(9Z,12Z,15Z)); TG(20:1(11Z)/O-18:0/18:4(6Z,9Z,12Z,15Z)); TG(20:1(11Z)/O-18:0/20:4(8Z,11Z,14Z,17Z)); TG(20:1(11Z)/O-18:0/20:5(5Z,8Z,11Z,14Z,17Z)); TG(20:1(11Z)/O-18:0/22:5(7Z,10Z,13Z,16Z,19Z)); TG(20:1(11Z)/O-18:0/22:6(4Z,7Z,10Z,13Z,16Z,19Z)); TG(20:3(5Z,8Z,11Z)/14:0/20:3(5Z,8Z,11Z)); TG(20:3(5Z,8Z,11Z)/14:0/22:1(13Z)); TG(20:3(5Z,8Z,11Z)/14:0/24:1(15Z)); TG(20:3(5Z,8Z,11Z)/14:0/18:2(9Z,12Z)); TG(20:3(5Z,8Z,11Z)/14:0/18:3(6Z,9Z,12Z)); TG(20:3(5Z,8Z,11Z)/14:0/20:2n6); TG(20:3(5Z,8Z,11Z)/14:0/20:3n6); TG(20:3(5Z,8Z,11Z)/14:0/20:4(5Z,8Z,11Z,14Z)); TG(20:3(5Z,8Z,11Z)/14:0/22:2(13Z,16Z)); TG(20:3(5Z,8Z,11Z)/14:0/22:4(7Z,10Z,13Z,16Z)); TG(20:3(5Z,8Z,11Z)/14:0/22:5(4Z,7Z,10Z,13Z,16Z)); TG(20:3(5Z,8Z,11Z)/14:0/18:3(9Z,12Z,15Z)); TG(20:3(5Z,8Z,11Z)/14:0/18:4(6Z,9Z,12Z,15Z)); TG(20:3(5Z,8Z,11Z)/14:0/20:4(8Z,11Z,14Z,17Z)); TG(20:3(5Z,8Z,11Z)/14:0/20:5(5Z,8Z,11Z,14Z,17Z)); TG(20:3(5Z,8Z,11Z)/14:0/22:5(7Z,10Z,13Z,16Z,19Z)); TG(20:3(5Z,8Z,11Z)/14:0/22:6(4Z,7Z,10Z,13Z,16Z,19Z)); TG(20:3(5Z,8Z,11Z)/14:0/O-18:0); TG(20:3(5Z,8Z,11Z)/15:0/20:3(5Z,8Z,11Z)); TG(20:3(5Z,8Z,11Z)/15:0/22:1(13Z)); TG(20:3(5Z,8Z,11Z)/15:0/24:1(15Z)); TG(20:3(5Z,8Z,11Z)/15:0/18:2(9Z,12Z)); TG(20:3(5Z,8Z,11Z)/15:0/18:3(6Z,9Z,12Z)); TG(20:3(5Z,8Z,11Z)/15:0/20:2n6); TG(20:3(5Z,8Z,11Z)/15:0/20:3n6); TG(20:3(5Z,8Z,11Z)/15:0/20:4(5Z,8Z,11Z,14Z)); TG(20:3(5Z,8Z,11Z)/15:0/22:2(13Z,16Z)); TG(20:3(5Z,8Z,11Z)/15:0/22:4(7Z,10Z,13Z,16Z)); TG(20:3(5Z,8Z,11Z)/15:0/22:5(4Z,7Z,10Z,13Z,16Z)); TG(20:3(5Z,8Z,11Z)/15:0/18:3(9Z,12Z,15Z)); TG(20:3(5Z,8Z,11Z)/15:0/18:4(6Z,9Z,12Z,15Z)); TG(20:3(5Z,8Z,11Z)/15:0/20:4(8Z,11Z,14Z,17Z)); TG(20:3(5Z,8Z,11Z)/15:0/20:5(5Z,8Z,11Z,14Z,17Z)); TG(20:3(5Z,8Z,11Z)/15:0/22:5(7Z,10Z,13Z,16Z,19Z)); TG(20:3(5Z,8Z,11Z)/15:0/22:6(4Z,7Z,10Z,13Z,16Z,19Z)); TG(20:3(5Z,8Z,11Z)/15:0/O-18:0); TG(20:3(5Z,8Z,11Z)/16:0/20:3(5Z,8Z,11Z)); TG(20:3(5Z,8Z,11Z)/16:0/22:1(13Z)); TG(20:3(5Z,8Z,11Z)/16:0/24:1(15Z)); TG(20:3(5Z,8Z,11Z)/16:0/18:2(9Z,12Z)); TG(20:3(5Z,8Z,11Z)/16:0/18:3(6Z,9Z,12Z)); TG(20:3(5Z,8Z,11Z)/16:0/20:2n6); TG(20:3(5Z,8Z,11Z)/16:0/20:3n6); TG(20:3(5Z,8Z,11Z)/16:0/20:4(5Z,8Z,11Z,14Z)); TG(20:3(5Z,8Z,11Z)/16:0/22:2(13Z,16Z)); TG(20:3(5Z,8Z,11Z)/16:0/22:4(7Z,10Z,13Z,16Z)); TG(20:3(5Z,8Z,11Z)/16:0/22:5(4Z,7Z,10Z,13Z,16Z)); TG(20:3(5Z,8Z,11Z)/16:0/18:3(9Z,12Z,15Z)); TG(20:3(5Z,8Z,11Z)/16:0/18:4(6Z,9Z,12Z,15Z)); TG(20:3(5Z,8Z,11Z)/16:0/20:4(8Z,11Z,14Z,17Z)); TG(20:3(5Z,8Z,11Z)/16:0/20:5(5Z,8Z,11Z,14Z,17Z)); TG(20:3(5Z,8Z,11Z)/16:0/22:5(7Z,10Z,13Z,16Z,19Z)); TG(20:3(5Z,8Z,11Z)/16:0/22:6(4Z,7Z,10Z,13Z,16Z,19Z)); TG(20:3(5Z,8Z,11Z)/16:0/O-18:0); TG(20:3(5Z,8Z,11Z)/18:0/20:3(5Z,8Z,11Z)); TG(20:3(5Z,8Z,11Z)/18:0/22:1(13Z)); TG(20:3(5Z,8Z,11Z)/18:0/24:1(15Z)); TG(20:3(5Z,8Z,11Z)/18:0/18:2(9Z,12Z)); TG(20:3(5Z,8Z,11Z)/18:0/18:3(6Z,9Z,12Z)); TG(20:3(5Z,8Z,11Z)/18:0/20:2n6); TG(20:3(5Z,8Z,11Z)/18:0/20:3n6); TG(20:3(5Z,8Z,11Z)/18:0/20:4(5Z,8Z,11Z,14Z)); TG(20:3(5Z,8Z,11Z)/18:0/22:2(13Z,16Z)); TG(20:3(5Z,8Z,11Z)/18:0/22:4(7Z,10Z,13Z,16Z)); TG(20:3(5Z,8Z,11Z)/18:0/22:5(4Z,7Z,10Z,13Z,16Z)); TG(20:3(5Z,8Z,11Z)/18:0/18:3(9Z,12Z,15Z)); TG(20:3(5Z,8Z,11Z)/18:0/18:4(6Z,9Z,12Z,15Z)); TG(20:3(5Z,8Z,11Z)/18:0/20:4(8Z,11Z,14Z,17Z)); TG(20:3(5Z,8Z,11Z)/18:0/20:5(5Z,8Z,11Z,14Z,17Z)); TG(20:3(5Z,8Z,11Z)/18:0/22:5(7Z,10Z,13Z,16Z,19Z)); TG(20:3(5Z,8Z,11Z)/18:0/22:6(4Z,7Z,10Z,13Z,16Z,19Z)); TG(20:3(5Z,8Z,11Z)/18:0/O-18:0); TG(20:3(5Z,8Z,11Z)/20:0/20:3(5Z,8Z,11Z)); TG(20:3(5Z,8Z,11Z)/20:0/22:1(13Z)); TG(20:3(5Z,8Z,11Z)/20:0/24:1(15Z)); TG(20:3(5Z,8Z,11Z)/20:0/18:2(9Z,12Z)); TG(20:3(5Z,8Z,11Z)/20:0/18:3(6Z,9Z,12Z)); TG(20:3(5Z,8Z,11Z)/20:0/20:2n6); TG(20:3(5Z,8Z,11Z)/20:0/20:3n6); TG(20:3(5Z,8Z,11Z)/20:0/20:4(5Z,8Z,11Z,14Z)); TG(20:3(5Z,8Z,11Z)/20:0/22:2(13Z,16Z)); TG(20:3(5Z,8Z,11Z)/20:0/22:4(7Z,10Z,13Z,16Z)); TG(20:3(5Z,8Z,11Z)/20:0/22:5(4Z,7Z,10Z,13Z,16Z)); TG(20:3(5Z,8Z,11Z)/20:0/18:3(9Z,12Z,15Z)); TG(20:3(5Z,8Z,11Z)/20:0/18:4(6Z,9Z,12Z,15Z)); TG(20:3(5Z,8Z,11Z)/20:0/20:4(8Z,11Z,14Z,17Z)); TG(20:3(5Z,8Z,11Z)/20:0/20:5(5Z,8Z,11Z,14Z,17Z)); TG(20:3(5Z,8Z,11Z)/20:0/22:5(7Z,10Z,13Z,16Z,19Z)); TG(20:3(5Z,8Z,11Z)/20:0/22:6(4Z,7Z,10Z,13Z,16Z,19Z)); TG(20:3(5Z,8Z,11Z)/20:0/O-18:0); TG(20:3(5Z,8Z,11Z)/22:0/20:3(5Z,8Z,11Z)); TG(20:3(5Z,8Z,11Z)/22:0/22:1(13Z)); TG(20:3(5Z,8Z,11Z)/22:0/24:1(15Z)); TG(20:3(5Z,8Z,11Z)/22:0/18:2(9Z,12Z)); TG(20:3(5Z,8Z,11Z)/22:0/18:3(6Z,9Z,12Z)); TG(20:3(5Z,8Z,11Z)/22:0/20:2n6); TG(20:3(5Z,8Z,11Z)/22:0/20:3n6); TG(20:3(5Z,8Z,11Z)/22:0/20:4(5Z,8Z,11Z,14Z)); TG(20:3(5Z,8Z,11Z)/22:0/22:2(13Z,16Z)); TG(20:3(5Z,8Z,11Z)/22:0/22:4(7Z,10Z,13Z,16Z)); TG(20:3(5Z,8Z,11Z)/22:0/22:5(4Z,7Z,10Z,13Z,16Z)); TG(20:3(5Z,8Z,11Z)/22:0/18:3(9Z,12Z,15Z)); TG(20:3(5Z,8Z,11Z)/22:0/18:4(6Z,9Z,12Z,15Z)); TG(20:3(5Z,8Z,11Z)/22:0/20:4(8Z,11Z,14Z,17Z)); TG(20:3(5Z,8Z,11Z)/22:0/20:5(5Z,8Z,11Z,14Z,17Z)); TG(20:3(5Z,8Z,11Z)/22:0/22:5(7Z,10Z,13Z,16Z,19Z)); TG(20:3(5Z,8Z,11Z)/22:0/22:6(4Z,7Z,10Z,13Z,16Z,19Z)); TG(20:3(5Z,8Z,11Z)/22:0/O-18:0); TG(20:3(5Z,8Z,11Z)/24:0/20:3(5Z,8Z,11Z)); TG(20:3(5Z,8Z,11Z)/24:0/22:1(13Z)); TG(20:3(5Z,8Z,11Z)/24:0/24:1(15Z)); TG(20:3(5Z,8Z,11Z)/24:0/18:2(9Z,12Z)); TG(20:3(5Z,8Z,11Z)/24:0/18:3(6Z,9Z,12Z)); TG(20:3(5Z,8Z,11Z)/24:0/20:2n6); TG(20:3(5Z,8Z,11Z)/24:0/20:3n6); TG(20:3(5Z,8Z,11Z)/24:0/20:4(5Z,8Z,11Z,14Z)); TG(20:3(5Z,8Z,11Z)/24:0/22:2(13Z,16Z)); TG(20:3(5Z,8Z,11Z)/24:0/22:4(7Z,10Z,13Z,16Z)); TG(20:3(5Z,8Z,11Z)/24:0/22:5(4Z,7Z,10Z,13Z,16Z)); TG(20:3(5Z,8Z,11Z)/24:0/18:3(9Z,12Z,15Z)); TG(20:3(5Z,8Z,11Z)/24:0/18:4(6Z,9Z,12Z,15Z)); TG(20:3(5Z,8Z,11Z)/24:0/20:4(8Z,11Z,14Z,17Z)); TG(20:3(5Z,8Z,11Z)/24:0/20:5(5Z,8Z,11Z,14Z,17Z)); TG(20:3(5Z,8Z,11Z)/24:0/22:5(7Z,10Z,13Z,16Z,19Z)); TG(20:3(5Z,8Z,11Z)/24:0/22:6(4Z,7Z,10Z,13Z,16Z,19Z)); TG(20:3(5Z,8Z,11Z)/24:0/O-18:0); TG(20:3(5Z,8Z,11Z)/14:1(9Z)/20:3(5Z,8Z,11Z)); TG(20:3(5Z,8Z,11Z)/14:1(9Z)/22:1(13Z)); TG(20:3(5Z,8Z,11Z)/14:1(9Z)/24:1(15Z)); TG(20:3(5Z,8Z,11Z)/14:1(9Z)/18:2(9Z,12Z)); TG(20:3(5Z,8Z,11Z)/14:1(9Z)/18:3(6Z,9Z,12Z)); TG(20:3(5Z,8Z,11Z)/14:1(9Z)/20:2n6); TG(20:3(5Z,8Z,11Z)/14:1(9Z)/20:3n6); TG(20:3(5Z,8Z,11Z)/14:1(9Z)/20:4(5Z,8Z,11Z,14Z)); TG(20:3(5Z,8Z,11Z)/14:1(9Z)/22:2(13Z,16Z)); TG(20:3(5Z,8Z,11Z)/14:1(9Z)/22:4(7Z,10Z,13Z,16Z)); TG(20:3(5Z,8Z,11Z)/14:1(9Z)/22:5(4Z,7Z,10Z,13Z,16Z)); TG(20:3(5Z,8Z,11Z)/14:1(9Z)/18:3(9Z,12Z,15Z)); TG(20:3(5Z,8Z,11Z)/14:1(9Z)/18:4(6Z,9Z,12Z,15Z)); TG(20:3(5Z,8Z,11Z)/14:1(9Z)/20:4(8Z,11Z,14Z,17Z)); TG(20:3(5Z,8Z,11Z)/14:1(9Z)/20:5(5Z,8Z,11Z,14Z,17Z)); TG(20:3(5Z,8Z,11Z)/14:1(9Z)/22:5(7Z,10Z,13Z,16Z,19Z)); TG(20:3(5Z,8Z,11Z)/14:1(9Z)/22:6(4Z,7Z,10Z,13Z,16Z,19Z)); TG(20:3(5Z,8Z,11Z)/14:1(9Z)/O-18:0); TG(20:3(5Z,8Z,11Z)/16:1(9Z)/20:3(5Z,8Z,11Z)); TG(20:3(5Z,8Z,11Z)/16:1(9Z)/22:1(13Z)); TG(20:3(5Z,8Z,11Z)/16:1(9Z)/24:1(15Z)); TG(20:3(5Z,8Z,11Z)/16:1(9Z)/18:2(9Z,12Z)); TG(20:3(5Z,8Z,11Z)/16:1(9Z)/18:3(6Z,9Z,12Z)); TG(20:3(5Z,8Z,11Z)/16:1(9Z)/20:2n6); TG(20:3(5Z,8Z,11Z)/16:1(9Z)/20:3n6); TG(20:3(5Z,8Z,11Z)/16:1(9Z)/20:4(5Z,8Z,11Z,14Z)); TG(20:3(5Z,8Z,11Z)/16:1(9Z)/22:2(13Z,16Z)); TG(20:3(5Z,8Z,11Z)/16:1(9Z)/22:4(7Z,10Z,13Z,16Z)); TG(20:3(5Z,8Z,11Z)/16:1(9Z)/22:5(4Z,7Z,10Z,13Z,16Z)); TG(20:3(5Z,8Z,11Z)/16:1(9Z)/18:3(9Z,12Z,15Z)); TG(20:3(5Z,8Z,11Z)/16:1(9Z)/18:4(6Z,9Z,12Z,15Z)); TG(20:3(5Z,8Z,11Z)/16:1(9Z)/20:4(8Z,11Z,14Z,17Z)); TG(20:3(5Z,8Z,11Z)/16:1(9Z)/20:5(5Z,8Z,11Z,14Z,17Z)); TG(20:3(5Z,8Z,11Z)/16:1(9Z)/22:5(7Z,10Z,13Z,16Z,19Z)); TG(20:3(5Z,8Z,11Z)/16:1(9Z)/22:6(4Z,7Z,10Z,13Z,16Z,19Z)); TG(20:3(5Z,8Z,11Z)/16:1(9Z)/O-18:0); TG(20:3(5Z,8Z,11Z)/18:1(11Z)/20:3(5Z,8Z,11Z)); TG(20:3(5Z,8Z,11Z)/18:1(11Z)/22:1(13Z)); TG(20:3(5Z,8Z,11Z)/18:1(11Z)/24:1(15Z)); TG(20:3(5Z,8Z,11Z)/18:1(11Z)/18:2(9Z,12Z)); TG(20:3(5Z,8Z,11Z)/18:1(11Z)/18:3(6Z,9Z,12Z)); TG(20:3(5Z,8Z,11Z)/18:1(11Z)/20:2n6); TG(20:3(5Z,8Z,11Z)/18:1(11Z)/20:3n6); TG(20:3(5Z,8Z,11Z)/18:1(11Z)/20:4(5Z,8Z,11Z,14Z)); TG(20:3(5Z,8Z,11Z)/18:1(11Z)/22:2(13Z,16Z)); TG(20:3(5Z,8Z,11Z)/18:1(11Z)/22:4(7Z,10Z,13Z,16Z)); TG(20:3(5Z,8Z,11Z)/18:1(11Z)/22:5(4Z,7Z,10Z,13Z,16Z)); TG(20:3(5Z,8Z,11Z)/18:1(11Z)/18:3(9Z,12Z,15Z)); TG(20:3(5Z,8Z,11Z)/18:1(11Z)/18:4(6Z,9Z,12Z,15Z)); TG(20:3(5Z,8Z,11Z)/18:1(11Z)/20:4(8Z,11Z,14Z,17Z)); TG(20:3(5Z,8Z,11Z)/18:1(11Z)/20:5(5Z,8Z,11Z,14Z,17Z)); TG(20:3(5Z,8Z,11Z)/18:1(11Z)/22:5(7Z,10Z,13Z,16Z,19Z)); TG(20:3(5Z,8Z,11Z)/18:1(11Z)/22:6(4Z,7Z,10Z,13Z,16Z,19Z)); TG(20:3(5Z,8Z,11Z)/18:1(11Z)/O-18:0); TG(20:3(5Z,8Z,11Z)/18:1(9Z)/20:3(5Z,8Z,11Z)); TG(20:3(5Z,8Z,11Z)/18:1(9Z)/22:1(13Z)); TG(20:3(5Z,8Z,11Z)/18:1(9Z)/24:1(15Z)); TG(20:3(5Z,8Z,11Z)/18:1(9Z)/18:2(9Z,12Z)); TG(20:3(5Z,8Z,11Z)/18:1(9Z)/18:3(6Z,9Z,12Z)); TG(20:3(5Z,8Z,11Z)/18:1(9Z)/20:2n6); TG(20:3(5Z,8Z,11Z)/18:1(9Z)/20:3n6); TG(20:3(5Z,8Z,11Z)/18:1(9Z)/20:4(5Z,8Z,11Z,14Z)); TG(20:3(5Z,8Z,11Z)/18:1(9Z)/22:2(13Z,16Z)); TG(20:3(5Z,8Z,11Z)/18:1(9Z)/22:4(7Z,10Z,13Z,16Z)); TG(20:3(5Z,8Z,11Z)/18:1(9Z)/22:5(4Z,7Z,10Z,13Z,16Z)); TG(20:3(5Z,8Z,11Z)/18:1(9Z)/18:3(9Z,12Z,15Z)); TG(20:3(5Z,8Z,11Z)/18:1(9Z)/18:4(6Z,9Z,12Z,15Z)); TG(20:3(5Z,8Z,11Z)/18:1(9Z)/20:4(8Z,11Z,14Z,17Z)); TG(20:3(5Z,8Z,11Z)/18:1(9Z)/20:5(5Z,8Z,11Z,14Z,17Z)); TG(20:3(5Z,8Z,11Z)/18:1(9Z)/22:5(7Z,10Z,13Z,16Z,19Z)); TG(20:3(5Z,8Z,11Z)/18:1(9Z)/22:6(4Z,7Z,10Z,13Z,16Z,19Z)); TG(20:3(5Z,8Z,11Z)/18:1(9Z)/O-18:0); TG(20:3(5Z,8Z,11Z)/20:1(11Z)/20:3(5Z,8Z,11Z)); TG(20:3(5Z,8Z,11Z)/20:1(11Z)/22:1(13Z)); TG(20:3(5Z,8Z,11Z)/20:1(11Z)/24:1(15Z)); TG(20:3(5Z,8Z,11Z)/20:1(11Z)/18:2(9Z,12Z)); TG(20:3(5Z,8Z,11Z)/20:1(11Z)/18:3(6Z,9Z,12Z)); TG(20:3(5Z,8Z,11Z)/20:1(11Z)/20:2n6); TG(20:3(5Z,8Z,11Z)/20:1(11Z)/20:3n6); TG(20:3(5Z,8Z,11Z)/20:1(11Z)/20:4(5Z,8Z,11Z,14Z)); TG(20:3(5Z,8Z,11Z)/20:1(11Z)/22:2(13Z,16Z)); TG(20:3(5Z,8Z,11Z)/20:1(11Z)/22:4(7Z,10Z,13Z,16Z)); TG(20:3(5Z,8Z,11Z)/20:1(11Z)/22:5(4Z,7Z,10Z,13Z,16Z)); TG(20:3(5Z,8Z,11Z)/20:1(11Z)/18:3(9Z,12Z,15Z)); TG(20:3(5Z,8Z,11Z)/20:1(11Z)/18:4(6Z,9Z,12Z,15Z)); TG(20:3(5Z,8Z,11Z)/20:1(11Z)/20:4(8Z,11Z,14Z,17Z)); TG(20:3(5Z,8Z,11Z)/20:1(11Z)/20:5(5Z,8Z,11Z,14Z,17Z)); TG(20:3(5Z,8Z,11Z)/20:1(11Z)/22:5(7Z,10Z,13Z,16Z,19Z)); TG(20:3(5Z,8Z,11Z)/20:1(11Z)/22:6(4Z,7Z,10Z,13Z,16Z,19Z)); TG(20:3(5Z,8Z,11Z)/20:1(11Z)/O-18:0); TG(20:3(5Z,8Z,11Z)/20:3(5Z,8Z,11Z)/20:3(5Z,8Z,11Z)); TG(20:3(5Z,8Z,11Z)/20:3(5Z,8Z,11Z)/22:1(13Z)); TG(20:3(5Z,8Z,11Z)/20:3(5Z,8Z,11Z)/24:1(15Z))